AGORA2 Acinetobacter baumannii AB 909 05: Pentose and glucuronate interconversions
Organism: Acinetobacter baumannii AB 909 05
4 reactions and 5 genes.

1. 2,5-dioxopentanoate:NADP+ 5-oxidoreductase (25DOPOX), EC 1.2.1.3, 1.2.1.26
   2,5-Dioxopentanoate + H2O + NADP+ ⇌ 2-Oxoglutarate + 2 H+ + NADPH  (cytosol)
   Genes: B767_RS0119405 or B767_RS0103950

2. arabinose-5-phosphate isomerase (A5PISO), EC 5.3.1.13
   D-ribulose 5-phosphate(2-) ⇌ D-Arabinose 5-phosphate  (cytosol)
   Genes: B767_RS0110390

3. L-ribulose-5-phosphate 3-epimerase (RB5PE), EC 5.1.3.22, 5.-.-.-
   L-Ribulose 5-phosphate ⇌ L-Xylulose 5-phosphate  (cytosol)
   Genes: 1221271.3.21_38.peg

4. D-Xylonate hydro-lyase (XYLTH), EC 4.2.1.82
   D-Xylonate → 2-Dehydro-3-deoxy-D-xylonate + H2O  (cytosol)
   Genes: B767_RS0117220

Genes: B767_RS0119405, B767_RS0103950, B767_RS0110390, 1221271.3.21_38.peg, B767_RS0117220